model_with_databases_subs (diCenzo-Lab/011_2023_Soybean_FBA), a genome-scale metabolic model of an organism or community that the file does not name: subsystems with one or two reactions (part 2 of 3)

Benzoate degradation rn00650 Butanoate metabolism rn01100 Metabolic pathways rn01120 Microbial metabolism in diverse environments
- Leave_GLUTACONYL-COA + Leave_PROTON -> Leave_CARBON-DIOXIDE + Leave_CROTONYL-COA in the compartment x. Leave R GLUTACONYL-COA-DECARBOXYLASE-RXN x, no gene assigned.
- Root_GLUTACONYL-COA + Root_PROTON -> Root_CARBON-DIOXIDE + Root_CROTONYL-COA in the compartment x. Root R GLUTACONYL-COA-DECARBOXYLASE-RXN x, no gene assigned.

Arginine biosynthesis rn01100 Metabolic pathways rn01210 2-Oxocarboxylic acid metabolism rn01230 Biosynthesis of amino acids MODULE M00028 Ornithine biosynthesis, glutamate => ornithine
- Leave_GLT + Leave_N-ALPHA-ACETYLORNITHINE -> Leave_ACETYL-GLU + Leave_L-ORNITHINE + Leave_PROTON in the compartment p. Leave R GLUTAMATE-N-ACETYLTRANSFERASE-RXN p, encoded by Leave_GN7V-61709 or Leave_GN7V-55969 or Leave_GN7V-66797.

Glyoxylate and dicarboxylate metabolism rn00910 Nitrogen metabolism rn01120 Microbial metabolism in diverse environments
- Leave_2-KETOGLUTARATE + Leave_GLN + 2 Leave_PROTON + 2 Leave_Reduced-ferredoxins -> 2 Leave_GLT + 2 Leave_Oxidized-ferredoxins in the compartment p. Leave R GLUTAMATE-SYNTHASE-FERREDOXIN-RXN p, encoded by Leave_GN7V-61857 or Leave_GN7V-43205.
- Root_2-KETOGLUTARATE + Root_GLN + 2 Root_PROTON + 2 Root_Reduced-ferredoxins -> 2 Root_GLT + 2 Root_Oxidized-ferredoxins in the compartment p. Root R GLUTAMATE-SYNTHASE-FERREDOXIN-RXN p, encoded by Root_GN7V-61857 or Root_GN7V-43205.

Glycine, serine and threonine metabolism rn00561 Glycerolipid metabolism rn00630 Glyoxylate and dicarboxylate metabolism rn01100 Metabolic pathways rn01110 Biosynthesis of secondary metabolites rn01200 Carbon metabolism MODULE M00532 Photorespiration
- Leave_ATP + Leave_GLYCERATE -> Leave_ADP + Leave_G3P + Leave_PROTON in the compartment p. Leave R GLY3KIN-RXN p, encoded by Leave_GN7V-41514 or Leave_GN7V-45904.
- Root_ATP + Root_GLYCERATE -> Root_ADP + Root_G3P + Root_PROTON in the compartment p. Root R GLY3KIN-RXN p, encoded by Root_GN7V-41514 or Root_GN7V-45904.

Glycine, serine and threonine metabolism rn00630 Glyoxylate and dicarboxylate metabolism rn00680 Methane metabolism rn01100 Metabolic pathways rn01110 Biosynthesis of secondary metabolites rn01120 Microbial metabolism in diverse environments rn01200 Carbon metabolism MODULE M00346 Formaldehyde assimilation, serine pathway M00532 Photorespiration
- Leave_NADH + Leave_OH-PYR + Leave_PROTON -> Leave_GLYCERATE + Leave_NAD in the cytosol. Leave R GLYCERATE-DEHYDROGENASE-RXN c, encoded by Leave_GN7V-52671 or Leave_GN7V-46541 or Leave_GN7V-65787 or Leave_GN7V-66173.
- Leave_GLYOX + Leave_SER <-> Leave_GLY + Leave_OH-PYR in the compartment x. Leave R SERINE-GLYOXYLATE-AMINOTRANSFERASE-RXN x, encoded by Leave_GN7V-59731 or Leave_GN7V-45255 or Leave_GN7V-56967.

Glyoxylate and dicarboxylate metabolism rn01100 Metabolic pathways rn01110 Biosynthesis of secondary metabolites rn01200 Carbon metabolism MODULE M00532 Photorespiration
- Leave_CPD-67 + Leave_WATER -> Leave_GLYCOLLATE + Leave_Pi in the compartment p. Leave R GPH-RXN p, encoded by Leave_GN7V-45010 or Leave_GN7V-49911 or Leave_GN7V-56969 or Leave_GN7V-61787.
- Bacteroid_gly + Bacteroid_nad + Bacteroid_thf <-> Bacteroid_co2 + Bacteroid_mlthf + Bacteroid_nadh + Bacteroid_nh3 in the cytosol. Bacteroid_GLYCL, encoded by Bacteroid_blr5751.

Porphyrin metabolism rn01100 Metabolic pathways rn01110 Biosynthesis of secondary metabolites rn01120 Microbial metabolism in diverse environments rn01240 Biosynthesis of cofactors MODULE M00121 Heme biosynthesis, plants and bacteria, glutamate => heme M00846 Siroheme biosynthesis, glutamyl-tRNA => siroheme M00926 Heme biosynthesis, bacteria, glutamyl-tRNA => coproporphyrin III => heme
- Leave_GLUTAMATE-1-SEMIALDEHYDE -> Leave_5-AMINO-LEVULINATE in the compartment p. Leave R GSAAMINOTRANS-RXN p, encoded by Leave_GN7V-44257 or Leave_GN7V-46893 or Leave_GN7V-51824.
- Root_GLUTAMATE-1-SEMIALDEHYDE -> Root_5-AMINO-LEVULINATE in the compartment p. Root R GSAAMINOTRANS-RXN p, encoded by Root_GN7V-44257 or Root_GN7V-46893 or Root_GN7V-51824.

Riboflavin metabolism rn00790 Folate biosynthesis rn01100 Metabolic pathways rn01110 Biosynthesis of secondary metabolites rn01240 Biosynthesis of cofactors MODULE M00125 Riboflavin biosynthesis, plants and bacteria, GTP => riboflavin/FMN/FAD M00840 Tetrahydrofolate biosynthesis, mediated by ribA and trpF, GTP => THF M00911 Riboflavin biosynthesis, fungi, GTP => riboflavin/FMN/FAD
- Leave_GTP + 3 Leave_WATER -> Leave_DIAMINO-OH-PHOSPHORIBOSYLAMINO-PYR + Leave_FORMATE + Leave_PPI + 2 Leave_PROTON in the cytosol. Leave R GTP-CYCLOHYDRO-II-RXN c, encoded by Leave_GN7V-44103 or Leave_GN7V-44009 or Leave_GN7V-46614 or Leave_GN7V-48339 or Leave_GN7V-48704 or Leave_GN7V-59525 or Leave_GN7V-63317 or Leave_GN7V-64257.
- Root_GTP + 3 Root_WATER -> Root_DIAMINO-OH-PHOSPHORIBOSYLAMINO-PYR + Root_FORMATE + Root_PPI + 2 Root_PROTON in the cytosol. Root R GTP-CYCLOHYDRO-II-RXN c, encoded by Root_GN7V-44103 or Root_GN7V-44009 or Root_GN7V-46614 or Root_GN7V-48339 or Root_GN7V-48704 or Root_GN7V-59525 or Root_GN7V-63317 or Root_GN7V-64257.

Valine, leucine and isoleucine degradation rn00650 Butanoate metabolism rn01100 Metabolic pathways MODULE M00036 Leucine degradation, leucine => acetoacetate + acetyl-CoA M00088 Ketone body biosynthesis, acetyl-CoA => acetoacetate/3-hydroxybutyrate/acetone
- Leave_3-HYDROXY-3-METHYL-GLUTARYL-COA + Leave_PROTON -> Leave_3-KETOBUTYRATE + Leave_ACETYL-COA in the cytosol. Leave R HYDROXYMETHYLGLUTARYL-COA-LYASE-RXN c, encoded by Leave_GN7V-45265 or Leave_GN7V-53645 or Leave_GN7V-56523 or Leave_GN7V-61095 or Leave_GN7V-62477.
- Root_3-HYDROXY-3-METHYL-GLUTARYL-COA + Root_PROTON -> Root_3-KETOBUTYRATE + Root_ACETYL-COA in the mitochondrion. Root R HYDROXYMETHYLGLUTARYL-COA-LYASE-RXN m, encoded by Root_GN7V-45265 or Root_GN7V-53645 or Root_GN7V-56523 or Root_GN7V-61095 or Root_GN7V-62477.

Valine, leucine and isoleucine degradation rn00650 Butanoate metabolism rn00900 Terpenoid backbone biosynthesis rn01100 Metabolic pathways rn01110 Biosynthesis of secondary metabolites MODULE M00088 Ketone body biosynthesis, acetyl-CoA => acetoacetate/3-hydroxybutyrate/acetone M00095 C5 isoprenoid biosynthesis, mevalonate pathway M00849 C5 isoprenoid biosynthesis, mevalonate pathway, archaea
- Leave_ACETOACETYL-COA + Leave_ACETYL-COA + Leave_WATER -> Leave_3-HYDROXY-3-METHYL-GLUTARYL-COA + Leave_CO-A + Leave_PROTON in the cytosol. Leave R HYDROXYMETHYLGLUTARYL-COA-SYNTHASE-RXN c, encoded by Leave_GN7V-65369 or Leave_GN7V-40939 or Leave_GN7V-46547 or Leave_GN7V-52676 or Leave_GN7V-54948 or Leave_GN7V-55225 or Leave_GN7V-55817.
- Root_ACETOACETYL-COA + Root_ACETYL-COA + Root_WATER -> Root_3-HYDROXY-3-METHYL-GLUTARYL-COA + Root_CO-A + Root_PROTON in the cytosol. Root R HYDROXYMETHYLGLUTARYL-COA-SYNTHASE-RXN c, encoded by Root_GN7V-65369 or Root_GN7V-40939 or Root_GN7V-46547 or Root_GN7V-52676 or Root_GN7V-54948 or Root_GN7V-55225 or Root_GN7V-55817.

Purine metabolism rn01100 Metabolic pathways rn01110 Biosynthesis of secondary metabolites rn01232 Nucleotide metabolism MODULE M00050 Guanine ribonucleotide biosynthesis, IMP => GDP,GTP
- Leave_IMP + Leave_NAD + Leave_WATER -> Leave_NADH + Leave_PROTON + Leave_XANTHOSINE-5-PHOSPHATE in the cytosol. Leave R IMP-DEHYDROG-RXN c, encoded by Leave_GN7V-49813 or Leave_GN7V-59130.
- Root_IMP + Root_NAD + Root_WATER -> Root_NADH + Root_PROTON + Root_XANTHOSINE-5-PHOSPHATE in the cytosol. Root R IMP-DEHYDROG-RXN c, encoded by Root_GN7V-49813 or Root_GN7V-59130.

Fructose and mannose metabolism rn01100 Metabolic pathways
- Leave_MANNITOL-1P + Leave_WATER -> Leave_MANNITOL + Leave_Pi in the cytosol. Leave R MANNITOL-1-PHOSPHATASE-RXN c, no gene assigned.
- Root_MANNITOL-1P + Root_WATER -> Root_MANNITOL + Root_Pi in the cytosol. Root R MANNITOL-1-PHOSPHATASE-RXN c, no gene assigned.

Streptomycin biosynthesis rn00562 Inositol phosphate metabolism rn01100 Metabolic pathways rn01110 Biosynthesis of secondary metabolites
- Leave_D-glucopyranose-6-phosphate -> Leave_1-L-MYO-INOSITOL-1-P in the cytosol. Leave R MYO-INOSITOL-1-PHOSPHATE-SYNTHASE-RXN c, encoded by Leave_GN7V-47587 or Leave_GN7V-55730 or Leave_GN7V-60501 or Leave_GN7V-61214.
- Root_D-glucopyranose-6-phosphate -> Root_1-L-MYO-INOSITOL-1-P in the cytosol. Root R MYO-INOSITOL-1-PHOSPHATE-SYNTHASE-RXN c, encoded by Root_GN7V-47587 or Root_GN7V-55730 or Root_GN7V-60501 or Root_GN7V-61214.

Streptomycin biosynthesis rn00562 Inositol phosphate metabolism rn01100 Metabolic pathways rn01110 Biosynthesis of secondary metabolites MODULE M00131 Inositol phosphate metabolism, Ins(1,3,4,5)P4 => Ins(1,3,4)P3 => myo-inositol
- Leave_1-L-MYO-INOSITOL-1-P + Leave_WATER -> Leave_MYO-INOSITOL + Leave_Pi in the cytosol. Leave R MYO-INOSITOL-1OR-4-MONOPHOSPHATASE-RXN c, encoded by Leave_GN7V-62723 or Leave_GN7V-47104 or Leave_GN7V-55181 or Leave_GN7V-60803 or Leave_GN7V-41122 or Leave_GN7V-57272.
- Root_1-L-MYO-INOSITOL-1-P + Root_WATER -> Root_MYO-INOSITOL + Root_Pi in the cytosol. Root R MYO-INOSITOL-1OR-4-MONOPHOSPHATASE-RXN c, encoded by Root_GN7V-62723 or Root_GN7V-47104 or Root_GN7V-55181 or Root_GN7V-60803 or Root_GN7V-41122 or Root_GN7V-57272.

Arginine biosynthesis rn01100 Metabolic pathways rn01110 Biosynthesis of secondary metabolites rn01230 Biosynthesis of amino acids MODULE M00029 Urea cycle M00844 Arginine biosynthesis, ornithine => arginine
- Leave_CARBAMOYL-P + Leave_L-ORNITHINE <-> Leave_L-CITRULLINE + Leave_Pi in the compartment p. Leave R ORNCARBAMTRANSFER-RXN p, encoded by Leave_GN7V-42679 or Leave_GN7V-41225 or Leave_GN7V-66191.

beta-Alanine metabolism rn00770 Pantothenate and CoA biosynthesis rn01100 Metabolic pathways rn01110 Biosynthesis of secondary metabolites rn01240 Biosynthesis of cofactors MODULE M00119 Pantothenate biosynthesis, valine/L-aspartate => pantothenate M00913 Pantothenate biosynthesis, 2-oxoisovalerate/spermine => pantothenate
- Leave_ATP + Leave_B-ALANINE + Leave_L-PANTOATE -> Leave_AMP + Leave_PANTOTHENATE + Leave_PPI + Leave_PROTON in the cytosol. Leave R PANTOATE-BETA-ALANINE-LIG-RXN c, encoded by Leave_GN7V-42423 or Leave_GN7V-49893.
- Root_ATP + Root_B-ALANINE + Root_L-PANTOATE -> Root_AMP + Root_PANTOTHENATE + Root_PPI + Root_PROTON in the cytosol. Root R PANTOATE-BETA-ALANINE-LIG-RXN c, encoded by Root_GN7V-42423 or Root_GN7V-49893.

Phenylalanine metabolism rn00940 Phenylpropanoid biosynthesis rn01100 Metabolic pathways rn01110 Biosynthesis of secondary metabolites MODULE M00039 Monolignol biosynthesis, phenylalanine/tyrosine => monolignol M00137 Flavanone biosynthesis, phenylalanine => naringenin
- Leave_PHE -> Leave_AMMONIUM + Leave_CPD-674 in the cytosol. Leave R PHENYLALANINE-AMMONIA-LYASE-RXN c, encoded by Leave_GN7V-43974 or Leave_GN7V-44073 or Leave_GN7V-49999 or Leave_GN7V-53008 or Leave_GN7V-55390 or Leave_GN7V-61343 or Leave_GN7V-63379 or Leave_GN7V-63870.
- Root_PHE -> Root_AMMONIUM + Root_CPD-674 in the cytosol. Root R PHENYLALANINE-AMMONIA-LYASE-RXN c, encoded by Root_GN7V-43974 or Root_GN7V-44073 or Root_GN7V-49999 or Root_GN7V-53008 or Root_GN7V-55390 or Root_GN7V-61343 or Root_GN7V-63379 or Root_GN7V-63870.

Phenylalanine, tyrosine and tryptophan biosynthesis rn01100 Metabolic pathways rn01230 Biosynthesis of amino acids MODULE M00910 Phenylalanine biosynthesis, chorismate => arogenate => phenylalanine
- Leave_2-KETOGLUTARATE + Leave_CPD-659 <-> Leave_GLT + Leave_PREPHENATE in the compartment p. Leave R PREPHENATE-TRANSAMINE-RXN p, encoded by Leave_GN7V-55492 or Leave_GN7V-63780 or Leave_GN7V-48344 or Leave_GN7V-50509 or Leave_GN7V-62172 or Leave_GN7V-48800.
- Root_2-KETOGLUTARATE + Root_CPD-659 <-> Root_GLT + Root_PREPHENATE in the compartment p. Root R PREPHENATE-TRANSAMINE-RXN p, encoded by Root_GN7V-55492 or Root_GN7V-63780 or Root_GN7V-48344 or Root_GN7V-50509 or Root_GN7V-62172 or Root_GN7V-48800.

Vitamin B6 metabolism rn01100 Metabolic pathways rn01120 Microbial metabolism in diverse environments
- Leave_NADP + Leave_PYRIDOXINE <-> Leave_NADPH + Leave_PROTON + Leave_PYRIDOXAL in the cytosol. Leave R PYRIDOXINE-4-DEHYDROGENASE-RXN c, encoded by Leave_GN7V-47770 or Leave_GN7V-58499 or Leave_GN7V-65942.
- Root_NADP + Root_PYRIDOXINE <-> Root_NADPH + Root_PROTON + Root_PYRIDOXAL in the cytosol. Root R PYRIDOXINE-4-DEHYDROGENASE-RXN c, encoded by Root_GN7V-47770 or Root_GN7V-58499 or Root_GN7V-65942.

Thiamine metabolism rn01100 Metabolic pathways rn01240 Biosynthesis of cofactors MODULE M00127 Thiamine biosynthesis, prokaryotes, AIR (+ DXP/tyrosine) => TMP/TPP M00895 Thiamine biosynthesis, prokaryotes, AIR (+ DXP/glycine) => TMP/TPP M00896 Thiamine biosynthesis, archaea, AIR (+ NAD+) => TMP/TPP M00897 Thiamine biosynthesis, plants, AIR (+ NAD+) => TMP/thiamine/TPP M00898 Thiamine biosynthesis, pyridoxal-5P => TMP/thiamine/TPP M00899 Thiamine salvage pathway, HMP/HET => TMP
- Leave_AMINO-HYDROXYMETHYL-METHYL-PYR-P + Leave_ATP -> Leave_ADP + Leave_AMINO-HYDROXYMETHYL-METHYLPYRIMIDINE-PP in the cytosol. Leave R PYRIMSYN3-RXN c, encoded by Leave_GN7V-63291 or Leave_GN7V-44814.

Purine metabolism rn01100 Metabolic pathways rn01110 Biosynthesis of secondary metabolites rn01232 Nucleotide metabolism
- Leave_ADP + Leave_WATER -> Leave_AMP + Leave_PROTON + Leave_Pi in the cytosol. Leave R RXN-10862 c, encoded by Leave_GN7V-45860 or Leave_GN7V-61299 or Leave_GN7V-61016 or Leave_GN7V-63180 or Leave_GN7V-52817 or Leave_GN7V-43746 or Leave_GN7V-52917.
- Root_ADP + Root_WATER -> Root_AMP + Root_PROTON + Root_Pi in the cytosol. Root R RXN-10862 c, encoded by Root_GN7V-45860 or Root_GN7V-61299 or Root_GN7V-61016 or Root_GN7V-63180 or Root_GN7V-52817 or Root_GN7V-43746 or Root_GN7V-52917.

beta-Alanine metabolism rn00770 Pantothenate and CoA biosynthesis rn01100 Metabolic pathways rn01240 Biosynthesis of cofactors MODULE M00913 Pantothenate biosynthesis, 2-oxoisovalerate/spermine => pantothenate
- Leave_CPD-6082 + Leave_NAD + Leave_WATER -> Leave_B-ALANINE + Leave_NADH + 2 Leave_PROTON in the cytosol. Leave R RXN-12332 c, encoded by Leave_GN7V-50376 or Leave_GN7V-48797.
- Root_CPD-6082 + Root_NAD + Root_WATER -> Root_B-ALANINE + Root_NADH + 2 Root_PROTON in the cytosol. Root R RXN-12332 c, encoded by Root_GN7V-50376 or Root_GN7V-48797.

Fatty acid biosynthesis rn01100 Metabolic pathways rn01212 Fatty acid metabolism
- Leave_ATP + Leave_CO-A + Leave_MALONATE -> Leave_AMP + Leave_MALONYL-COA + Leave_PPI in the cytosol. Leave R RXN-12359 c, no gene assigned.
- Root_ATP + Root_CO-A + Root_MALONATE -> Root_AMP + Root_MALONYL-COA + Root_PPI in the cytosol. Root R RXN-12359 c, no gene assigned.

Cysteine and methionine metabolism MODULE M00034 Methionine salvage pathway
- Leave_2-KETO-GLUTARAMATE + Leave_MET <-> Leave_CPD-479 + Leave_GLN in the cytosol. Leave R RXN-15650 c, encoded by Leave_GN7V-50389 or Leave_GN7V-56211 or Leave_GN7V-43823 or Leave_GN7V-42211 or Leave_GN7V-47986.
- Root_2-KETO-GLUTARAMATE + Root_MET <-> Root_CPD-479 + Root_GLN in the cytosol. Root R RXN-15650 c, encoded by Root_GN7V-50389 or Root_GN7V-56211 or Root_GN7V-43823 or Root_GN7V-42211 or Root_GN7V-47986.

Isoflavonoid biosynthesis
- Leave_CPD-4563 + Leave_MALONYL-COA -> Leave_CO-A + Leave_CPD-4564 in the cytosol. Leave R RXN-4703 c, encoded by Leave_GN7V-64511 or Leave_GN7V-52132 or Leave_GN7V-45443 or Leave_GN7V-57374 or Leave_GN7V-50962 or Leave_GN7V-50766 or Leave_GN7V-62573 or Leave_GN7V-56563 or Leave_GN7V-50484 or Leave_GN7V-55367 or Leave_GN7V-42965 or Leave_GN7V-41986 or Leave_GN7V-60524 or Leave_GN7V-59261.
- Root_CPD-4563 + Root_MALONYL-COA -> Root_CO-A + Root_CPD-4564 in the cytosol. Root R RXN-4703 c, encoded by Root_GN7V-64511 or Root_GN7V-52132 or Root_GN7V-45443 or Root_GN7V-57374 or Root_GN7V-50962 or Root_GN7V-50766 or Root_GN7V-62573 or Root_GN7V-56563 or Root_GN7V-50484 or Root_GN7V-55367 or Root_GN7V-42965 or Root_GN7V-41986 or Root_GN7V-60524 or Root_GN7V-59261.

Porphyrin metabolism rn01110 Biosynthesis of secondary metabolites
- Leave_13-HYDROXY-MAGNESIUM-PROTOPORP + Leave_NADPH + Leave_OXYGEN-MOLECULE + Leave_PROTON -> Leave_131-OXO-MAGNESIUM-PROTOPORPHYRIN-IX-13-M + Leave_NADP + 2 Leave_WATER in the compartment p. Leave R RXN-5283 p, encoded by Leave_GN7V-65070 or Leave_GN7V-67011 or Leave_GN7V-47932 or Leave_GN7V-64080.
- Root_13-HYDROXY-MAGNESIUM-PROTOPORP + Root_NADPH + Root_OXYGEN-MOLECULE + Root_PROTON -> Root_131-OXO-MAGNESIUM-PROTOPORPHYRIN-IX-13-M + Root_NADP + 2 Root_WATER in the compartment p. Root R RXN-5283 p, encoded by Root_GN7V-65070 or Root_GN7V-67011 or Root_GN7V-47932 or Root_GN7V-64080.

Phenylalanine, tyrosine and tryptophan biosynthesis rn01100 Metabolic pathways rn01110 Biosynthesis of secondary metabolites rn01230 Biosynthesis of amino acids MODULE M00040 Tyrosine biosynthesis, chorismate => arogenate => tyrosine
- Leave_CPD-659 + Leave_NADP -> Leave_CARBON-DIOXIDE + Leave_NADPH + Leave_TYR in the compartment p. Leave R RXN-5682 p, encoded by Leave_GN7V-41946 or Leave_GN7V-42156 or Leave_GN7V-45388 or Leave_GN7V-45390 or Leave_GN7V-46738 or Leave_GN7V-54515 or Leave_GN7V-55832 or Leave_GN7V-56715.
- Root_CPD-659 + Root_NADP -> Root_CARBON-DIOXIDE + Root_NADPH + Root_TYR in the compartment p. Root R RXN-5682 p, encoded by Root_GN7V-41946 or Root_GN7V-42156 or Root_GN7V-45388 or Root_GN7V-45390 or Root_GN7V-46738 or Root_GN7V-54515 or Root_GN7V-55832 or Root_GN7V-56715.

Lysine biosynthesis rn01100 Metabolic pathways rn01110 Biosynthesis of secondary metabolites rn01230 Biosynthesis of amino acids MODULE M00527 Lysine biosynthesis, DAP aminotransferase pathway, aspartate => lysine
- Leave_2-KETOGLUTARATE + Leave_LL-DIAMINOPIMELATE <-> Leave_DELTA1-PIPERIDEINE-2-6-DICARBOXYLATE + Leave_GLT + Leave_PROTON + Leave_WATER in the compartment p. Leave R RXN-7737 p, encoded by Leave_GN7V-42272 or Leave_GN7V-43216 or Leave_GN7V-50689 or Leave_GN7V-55420 or Leave_GN7V-58852 or Leave_GN7V-63965.
- Root_2-KETOGLUTARATE + Root_LL-DIAMINOPIMELATE <-> Root_DELTA1-PIPERIDEINE-2-6-DICARBOXYLATE + Root_GLT + Root_PROTON + Root_WATER in the compartment p. Root R RXN-7737 p, encoded by Root_GN7V-42272 or Root_GN7V-43216 or Root_GN7V-50689 or Root_GN7V-55420 or Root_GN7V-58852 or Root_GN7V-63965.

Carotenoid biosynthesis rn01100 Metabolic pathways rn01110 Biosynthesis of secondary metabolites MODULE M00372 Abscisic acid biosynthesis, beta-carotene => abscisic acid
- Leave_CPD1F-130 + Leave_NADPH + Leave_OXYGEN-MOLECULE + Leave_PROTON -> Leave_CPD1F-131 + Leave_NADP + Leave_WATER in the compartment p. Leave R RXN-7978 p, encoded by Leave_GN7V-65084 or Leave_GN7V-65254 or Leave_GN7V-40637 or Leave_GN7V-42136 or Leave_GN7V-52084 or Leave_GN7V-52462 or Leave_GN7V-52835 or Leave_GN7V-55112 or Leave_GN7V-55376 or Leave_GN7V-55781 or Leave_GN7V-59812 or Leave_GN7V-62904 or Leave_GN7V-64166.
- Leave_CPD1F-131 + Leave_NADPH + Leave_OXYGEN-MOLECULE + Leave_PROTON -> Leave_CPD1F-133 + Leave_NADP + Leave_WATER in the compartment p. Leave R RXN-7979 p, encoded by Leave_GN7V-65084 or Leave_GN7V-65254 or Leave_GN7V-40637 or Leave_GN7V-42136 or Leave_GN7V-52084 or Leave_GN7V-52462 or Leave_GN7V-52835 or Leave_GN7V-55112 or Leave_GN7V-55376 or Leave_GN7V-55781 or Leave_GN7V-59812 or Leave_GN7V-62904 or Leave_GN7V-64166.

Carotenoid biosynthesis rn01100 Metabolic pathways rn01110 Biosynthesis of secondary metabolites
- Leave_ASCORBATE + Leave_CPD1F-133 + Leave_PROTON -> Leave_CPD1F-131 + Leave_L-DEHYDRO-ASCORBATE + Leave_WATER in the compartment p. Leave R RXN-7984 p, encoded by Leave_GN7V-65985 or Leave_GN7V-66458 or Leave_GN7V-49579 or Leave_GN7V-62943.
- Leave_ASCORBATE + Leave_CPD1F-131 + Leave_PROTON -> Leave_CPD1F-130 + Leave_L-DEHYDRO-ASCORBATE + Leave_WATER in the compartment p. Leave R RXN-7985 p, encoded by Leave_GN7V-65985 or Leave_GN7V-66458 or Leave_GN7V-49579 or Leave_GN7V-62943.

Biosynthesis of amino acids
- Leave_HISTIDINOL + 2 Leave_NAD + Leave_WATER -> Leave_HIS + 2 Leave_NADH + 5 Leave_PROTON in the compartment p. Leave R RXN-8001 p, encoded by Leave_GN7V-64973 or Leave_GN7V-42392 or Leave_GN7V-55818 or Leave_GN7V-61942.
- Root_HISTIDINOL + 2 Root_NAD + Root_WATER -> Root_HIS + 2 Root_NADH + 5 Root_PROTON in the compartment p. Root R RXN-8001 p, encoded by Root_GN7V-64973 or Root_GN7V-42392 or Root_GN7V-55818 or Root_GN7V-61942.

Pentose and glucuronate interconversions rn01100 Metabolic pathways
- Leave_L-ARABINOSE + Leave_NADPH + Leave_PROTON <-> Leave_L-ARABITOL + Leave_NADP in the cytosol. Leave R RXN-8772 c, no gene assigned.

Arginine and proline metabolism rn00410 beta-Alanine metabolism rn00770 Pantothenate and CoA biosynthesis rn01100 Metabolic pathways rn01240 Biosynthesis of cofactors MODULE M00913 Pantothenate biosynthesis, 2-oxoisovalerate/spermine => pantothenate
- Leave_OXYGEN-MOLECULE + Leave_SPERMINE + Leave_WATER -> Leave_CPD-6082 + Leave_HYDROGEN-PEROXIDE + Leave_SPERMIDINE in the cytosol. Leave R RXN-9015 c, encoded by Leave_GN7V-46016 or Leave_GN7V-48571 or Leave_GN7V-59372 or Leave_GN7V-59157 or Leave_GN7V-57836 or Leave_GN7V-49764 or Leave_GN7V-53025 or Leave_GN7V-60367 or Leave_GN7V-43756 or Leave_GN7V-41254 or Leave_GN7V-56338 or Leave_GN7V-59659 or Leave_GN7V-47911 or Leave_GN7V-64417 or Leave_GN7V-57491 or Leave_GN7V-58466 or Leave_GN7V-40510 or Leave_GN7V-60836 or Leave_GN7V-53484 or Leave_GN7V-44932 or Leave_GN7V-60976 or Leave_GN7V-62231.

Glyoxylate and dicarboxylate metabolism rn01100 Metabolic pathways rn01110 Biosynthesis of secondary metabolites rn01200 Carbon metabolism MODULE M00532 Photorespiration M00968 Pentose bisphosphate pathway (nucleoside degradation), archaea, nucleoside/NMP => 3-PGA/glycerone phosphate
- Leave_D-RIBULOSE-15-P2 + Leave_OXYGEN-MOLECULE -> Leave_CPD-67 + Leave_G3P + 2 Leave_PROTON in the compartment p. Leave R RXN-961 p, no gene assigned.

Glyoxylate and dicarboxylate metabolism rn01100 Metabolic pathways rn01110 Biosynthesis of secondary metabolites rn01120 Microbial metabolism in diverse environments rn01200 Carbon metabolism MODULE M00532 Photorespiration
- Leave_GLYCOLLATE + Leave_OXYGEN-MOLECULE -> Leave_GLYOX + Leave_HYDROGEN-PEROXIDE in the compartment x. Leave R RXN-969 x, no gene assigned.
- Root_GLYCOLLATE + Root_OXYGEN-MOLECULE -> Root_GLYOX + Root_HYDROGEN-PEROXIDE in the compartment x. Root R RXN-969 x, no gene assigned.

Pentose phosphate pathway rn00480 Glutathione metabolism rn01100 Metabolic pathways rn01110 Biosynthesis of secondary metabolites rn01120 Microbial metabolism in diverse environments rn01200 Carbon metabolism MODULE M00004 Pentose phosphate pathway (Pentose phosphate cycle) M00006 Pentose phosphate pathway, oxidative phase, glucose 6P => ribulose 5P
- Leave_CPD-2961 + Leave_NADP -> Leave_CARBON-DIOXIDE + Leave_NADPH + Leave_RIBULOSE-5P in the cytosol. Leave R RXN-9952 c, encoded by Leave_GN7V-49806 or Leave_GN7V-62523 or Leave_GN7V-52307 or Leave_GN7V-43181 or Leave_GN7V-41617.
- Root_CPD-2961 + Root_NADP -> Root_CARBON-DIOXIDE + Root_NADPH + Root_RIBULOSE-5P in the cytosol. Root R RXN-9952 c, encoded by Root_GN7V-49806 or Root_GN7V-62523 or Root_GN7V-52307 or Root_GN7V-43181 or Root_GN7V-41617.

Porphyrin metabolism
- 4 Leave_IRON(II) + Leave_OXYGEN-MOLECULE + 4 Leave_PROTON -> 4 Leave_IRON(III) + 2 Leave_WATER in the cytosol. Leave R RXN0-1483 c, encoded by Leave_GN7V-41591 or Leave_GN7V-43350 or Leave_GN7V-43379 or Leave_GN7V-45771 or Leave_GN7V-49568 or Leave_GN7V-51568 or Leave_GN7V-53833 or Leave_GN7V-54857 or Leave_GN7V-55031 or Leave_GN7V-55789 or Leave_GN7V-56301 or Leave_GN7V-59599 or Leave_GN7V-63976 or Leave_GN7V-64348.
- 4 Root_IRON(II) + Root_OXYGEN-MOLECULE + 4 Root_PROTON -> 4 Root_IRON(III) + 2 Root_WATER in the cytosol. Root R RXN0-1483 c, encoded by Root_GN7V-41591 or Root_GN7V-43350 or Root_GN7V-43379 or Root_GN7V-45771 or Root_GN7V-49568 or Root_GN7V-51568 or Root_GN7V-53833 or Root_GN7V-54857 or Root_GN7V-55031 or Root_GN7V-55789 or Root_GN7V-56301 or Root_GN7V-59599 or Root_GN7V-63976 or Root_GN7V-64348.

Phenylalanine, tyrosine and tryptophan biosynthesis rn00402 Benzoxazinoid biosynthesis rn00999 Biosynthesis of various plant secondary metabolites rn01100 Metabolic pathways rn01110 Biosynthesis of secondary metabolites MODULE M00952 Benzoxazinoid biosynthesis, indoleglycerol phosphate => DIMBOA-glucoside
- Leave_INDOLE-3-GLYCEROL-P -> Leave_GAP + Leave_INDOLE in the compartment p. Leave R RXN0-2381 p, encoded by Leave_GN7V-56753 or Leave_GN7V-56577 or Leave_GN7V-63395 or Leave_GN7V-49636 or Leave_GN7V-59000 or Leave_GN7V-50066 or Leave_GN7V-43081 or Leave_GN7V-53307.
- Root_INDOLE-3-GLYCEROL-P -> Root_GAP + Root_INDOLE in the compartment p. Root R RXN0-2381 p, encoded by Root_GN7V-56753 or Root_GN7V-56577 or Root_GN7V-63395 or Root_GN7V-49636 or Root_GN7V-59000 or Root_GN7V-50066 or Root_GN7V-43081 or Root_GN7V-53307.

Phenylalanine, tyrosine and tryptophan biosynthesis rn01100 Metabolic pathways rn01110 Biosynthesis of secondary metabolites
- Leave_INDOLE + Leave_SER -> Leave_TRP + Leave_WATER in the compartment p. Leave R RXN0-2382 p, encoded by Leave_GN7V-56753 or Leave_GN7V-56577 or Leave_GN7V-63395 or Leave_GN7V-49636 or Leave_GN7V-59000 or Leave_GN7V-53307 or Leave_GN7V-43081 or Leave_GN7V-50066.
- Root_INDOLE + Root_SER -> Root_TRP + Root_WATER in the compartment p. Root R RXN0-2382 p, encoded by Root_GN7V-56753 or Root_GN7V-56577 or Root_GN7V-63395 or Root_GN7V-49636 or Root_GN7V-59000 or Root_GN7V-53307 or Root_GN7V-43081 or Root_GN7V-50066.

Glycine, serine and threonine metabolism rn00630 Glyoxylate and dicarboxylate metabolism rn01100 Metabolic pathways rn01110 Biosynthesis of secondary metabolites
- Leave_NADPH + Leave_OH-PYR + Leave_PROTON -> Leave_GLYCERATE + Leave_NADP in the cytosol. Leave R RXN0-300 c, encoded by Leave_GN7V-45870.

Thiamine metabolism rn01100 Metabolic pathways rn01240 Biosynthesis of cofactors MODULE M00897 Thiamine biosynthesis, plants, AIR (+ NAD+) => TMP/thiamine/TPP M00898 Thiamine biosynthesis, pyridoxal-5P => TMP/thiamine/TPP
- Leave_THIAMINE-P + Leave_WATER -> Leave_Pi + Leave_THIAMINE in the cytosol. Leave R RXNQT-4191 c, no gene assigned.

Cysteine and methionine metabolism rn00999 Biosynthesis of various plant secondary metabolites rn01100 Metabolic pathways rn01110 Biosynthesis of secondary metabolites rn01230 Biosynthesis of amino acids rn01240 Biosynthesis of cofactors MODULE M00034 Methionine salvage pathway M00035 Methionine degradation M00368 Ethylene biosynthesis, methionine => ethylene M00609 Cysteine biosynthesis, methionine => cysteine M00953 Mugineic acid biosynthesis, methionine => 3-epihydroxymugineic acid
- Leave_ATP + Leave_MET + Leave_WATER -> Leave_PPI + Leave_Pi + Leave_S-ADENOSYLMETHIONINE in the cytosol. Leave R S-ADENMETSYN-RXN c, encoded by Leave_GN7V-62775 or Leave_GN7V-59454 or Leave_GN7V-52426 or Leave_GN7V-42084 or Leave_GN7V-62538 or Leave_GN7V-56152 or Leave_GN7V-58549 or Leave_GN7V-48603 or Leave_GN7V-60338 or Leave_GN7V-52739 or Leave_GN7V-54380 or Leave_GN7V-60432.
- Root_ATP + Root_MET + Root_WATER -> Root_PPI + Root_Pi + Root_S-ADENOSYLMETHIONINE in the cytosol. Root R S-ADENMETSYN-RXN c, encoded by Root_GN7V-62775 or Root_GN7V-59454 or Root_GN7V-52426 or Root_GN7V-42084 or Root_GN7V-62538 or Root_GN7V-56152 or Root_GN7V-58549 or Root_GN7V-48603 or Root_GN7V-60338 or Root_GN7V-52739 or Root_GN7V-54380 or Root_GN7V-60432.

Cysteine and methionine metabolism rn00330 Arginine and proline metabolism rn01100 Metabolic pathways MODULE M00034 Methionine salvage pathway M00133 Polyamine biosynthesis, arginine => agmatine => putrescine => spermidine
- Leave_PROTON + Leave_S-ADENOSYLMETHIONINE -> Leave_CARBON-DIOXIDE + Leave_S-ADENOSYLMETHIONINAMINE in the cytosol. Leave R SAMDECARB-RXN c, encoded by Leave_GN7V-40680 or Leave_GN7V-43102 or Leave_GN7V-54396 or Leave_GN7V-55877 or Leave_GN7V-56029 or Leave_GN7V-57214 or Leave_GN7V-57909 or Leave_GN7V-61051 or Leave_GN7V-63098.
- Root_PROTON + Root_S-ADENOSYLMETHIONINE -> Root_CARBON-DIOXIDE + Root_S-ADENOSYLMETHIONINAMINE in the cytosol. Root R SAMDECARB-RXN c, encoded by Root_GN7V-40680 or Root_GN7V-43102 or Root_GN7V-54396 or Root_GN7V-55877 or Root_GN7V-56029 or Root_GN7V-57214 or Root_GN7V-57909 or Root_GN7V-61051 or Root_GN7V-63098.

Carbon fixation in photosynthetic organisms rn01100 Metabolic pathways rn01120 Microbial metabolism in diverse environments rn01200 Carbon metabolism MODULE M00165 Reductive pentose phosphate cycle (Calvin cycle) M00167 Reductive pentose phosphate cycle, glyceraldehyde-3P => ribulose-5P
- Leave_DIHYDROXY-ACETONE-PHOSPHATE + Leave_ERYTHROSE-4P -> Leave_D-SEDOHEPTULOSE-1-7-P2 in the compartment p. Leave R SEDOBISALDOL-RXN p, no gene assigned.
- Leave_D-SEDOHEPTULOSE-1-7-P2 + Leave_WATER -> Leave_D-SEDOHEPTULOSE-7-P + Leave_Pi in the compartment p. Leave R SEDOHEPTULOSE-BISPHOSPHATASE-RXN p, encoded by Leave_GN7V-66369 or Leave_GN7V-47853 or Leave_GN7V-51593.

Glycine, serine and threonine metabolism rn01100 Metabolic pathways
- Leave_PYRUVATE + Leave_SER <-> Leave_L-ALPHA-ALANINE + Leave_OH-PYR in the cytosol. Leave R SERINE--PYRUVATE-AMINOTRANSFERASE-RXN c, encoded by Leave_GN7V-59731 or Leave_GN7V-45255 or Leave_GN7V-56967.

Cysteine and methionine metabolism rn00330 Arginine and proline metabolism rn00480 Glutathione metabolism rn01100 Metabolic pathways MODULE M00034 Methionine salvage pathway M00133 Polyamine biosynthesis, arginine => agmatine => putrescine => spermidine
- Leave_PUTRESCINE + Leave_S-ADENOSYLMETHIONINAMINE -> Leave_5-METHYLTHIOADENOSINE + Leave_PROTON + Leave_SPERMIDINE in the cytosol. Leave R SPERMIDINESYN-RXN c, encoded by Leave_GN7V-65308 or Leave_GN7V-65683 or Leave_GN7V-41413 or Leave_GN7V-42307 or Leave_GN7V-42559 or Leave_GN7V-44195 or Leave_GN7V-48090 or Leave_GN7V-48134 or Leave_GN7V-49302 or Leave_GN7V-51363 or Leave_GN7V-52730 or Leave_GN7V-53492 or Leave_GN7V-56283 or Leave_GN7V-57492 or Leave_GN7V-58551 or Leave_GN7V-62656.
- Root_PUTRESCINE + Root_S-ADENOSYLMETHIONINAMINE -> Root_5-METHYLTHIOADENOSINE + Root_PROTON + Root_SPERMIDINE in the cytosol. Root R SPERMIDINESYN-RXN c, encoded by Root_GN7V-65308 or Root_GN7V-65683 or Root_GN7V-41413 or Root_GN7V-42307 or Root_GN7V-42559 or Root_GN7V-44195 or Root_GN7V-48090 or Root_GN7V-48134 or Root_GN7V-49302 or Root_GN7V-51363 or Root_GN7V-52730 or Root_GN7V-53492 or Root_GN7V-56283 or Root_GN7V-57492 or Root_GN7V-58551 or Root_GN7V-62656.